Cardiolipin Biosynthesis CL(16:1(9Z)/16:1(9Z)/20:4(5Z,8Z,11Z,14Z)/20:4(5Z,8Z,11Z,14Z)) (SMP0069018, PW070031)

Organism: Mus musculus
Category: Metabolic

Reactions
1. NADH + Dihydroxyacetone phosphate + Hydrogen Ion => NAD + Glycerol 3-phosphate; catalysed by Glycerol-3-phosphate dehydrogenase [NAD(+)], cytoplasmic (Gpd1)
2. Palmitoleyl-CoA + Glycerol 3-phosphate => Coenzyme A + LPA(16:1(9Z)/0:0); catalysed by Glycerol-3-phosphate acyltransferase 1, mitochondrial (Gpam)
3. LPA(16:1(9Z)/0:0) + Palmitoleyl-CoA => Coenzyme A + PA(16:1(9Z)/16:1(9Z)); catalysed by 1-acyl-sn-glycerol-3-phosphate acyltransferase epsilon (Agpat5)
4. Transport: PA(16:1(9Z)/16:1(9Z)) [Mitochondrial Outer Membrane] => PA(16:1(9Z)/16:1(9Z)) [Mitochondrial Inner Membrane]
5. Cytidine triphosphate + PA(16:1(9Z)/16:1(9Z)) => CDP-DG(16:1(9Z)/16:1(9Z)) + Pyrophosphate; catalysed by Phosphatidate cytidylyltransferase 2 (Cds2); EC 2.7.7.41
6. CDP-DG(16:1(9Z)/16:1(9Z)) + Glycerol 3-phosphate => Cytidine monophosphate + PGP(16:1(9Z)/16:1(9Z)); catalysed by CDP-diacylglycerol--glycerol-3-phosphate 3-phosphatidyltransferase, mitochondrial (Pgs1); EC 2.7.8.5
7. PGP(16:1(9Z)/16:1(9Z)) + Water => PG(16:1(9Z)/16:1(9Z)) + Phosphate; catalysed by Phosphatidylglycerophosphatase and protein-tyrosine phosphatase 1 (Ptpmt1)
8. PG(16:1(9Z)/16:1(9Z)) + CDP-DG(20:4(5Z,8Z,11Z,14Z)/20:4(5Z,8Z,11Z,14Z)) => Cytidine monophosphate + CL(16:1(9Z)/16:1(9Z)/20:4(5Z,8Z,11Z,14Z)/20:4(5Z,8Z,11Z,14Z)); catalysed by Cardiolipin synthase (CMP-forming) (Crls1)

Linked pathways
Glycolysis via Dihydroxyacetone phosphate

Proteins
Glycerol-3-phosphate acyltransferase 1, mitochondrial (Gpam, Q61586); Phosphatidylglycerophosphatase and protein-tyrosine phosphatase 1 (Ptpmt1, Q66GT5); CDP-diacylglycerol--glycerol-3-phosphate 3-phosphatidyltransferase, mitochondrial (Pgs1, Q8BHF7); Phosphatidate cytidylyltransferase 2 (Cds2, Q99L43); 1-acyl-sn-glycerol-3-phosphate acyltransferase epsilon (Agpat5, Q9D1E8); Cardiolipin synthase (CMP-forming) (Crls1, Q80ZM8); Glycerol-3-phosphate dehydrogenase [NAD(+)], cytoplasmic (Gpd1, P13707)

Metabolites
CDP-DG(16:1(9Z)/16:1(9Z)); CDP-DG(20:4(5Z,8Z,11Z,14Z)/20:4(5Z,8Z,11Z,14Z)); CL(16:1(9Z)/16:1(9Z)/20:4(5Z,8Z,11Z,14Z)/20:4(5Z,8Z,11Z,14Z)); Coenzyme A; Cytidine monophosphate; Cytidine triphosphate; Dihydroxyacetone phosphate; Glycerol 3-phosphate; Hydrogen Ion; LPA(16:1(9Z)/0:0); NAD; NADH; PA(16:1(9Z)/16:1(9Z)); PG(16:1(9Z)/16:1(9Z)); PGP(16:1(9Z)/16:1(9Z)); Palmitoleyl-CoA; Phosphate; Pyrophosphate; Water

Summary
Cardiolipin (CL) is an important component of the inner mitochondrial membrane where it constitutes about 20% of the total lipid composition. It is essential for the optimal function of numerous enzymes that are involved in mitochondrial energy metabolism (Wikipedia). Cardiolipin biosynthesis occurs mainly in the mitochondria, but there also exists an alternative synthesis route for CDP-diacylglycerol that takes place in the endoplasmic reticulum. This second route may supplement this pathway. All membrane-localized enzymes are coloured dark green in the image. First, dihydroxyacetone phosphate (or glycerone phosphate) from glycolysis is used by the cytosolic enzyme glycerol-3-phosphate dehydrogenase [NAD(+)] to synthesize sn-glycerol 3-phosphate. Second, the mitochondrial outer membrane enzyme glycerol-3-phosphate acyltransferase esterifies an acyl-group to the sn-1 position of sn-glycerol 3-phosphate to form 1-acyl-sn-glycerol 3-phosphate (lysophosphatidic acid or LPA). Third, the enzyme 1-acyl-sn-glycerol-3-phosphate acyltransferase converts LPA into phosphatidic acid (PA or 1,2-diacyl-sn-glycerol 3-phosphate) by esterifying an acyl-group to the sn-2 position of the glycerol backbone. PA is then transferred to the inner mitochondrial membrane to continue cardiolipin synthesis. Fourth, magnesium-dependent phosphatidate cytidylyltransferase catalyzes the conversion of PA into CDP-diacylglycerol. Fifth, CDP-diacylglycerol--glycerol-3-phosphate 3-phosphatidyltransferase synthesizes phosphatidylglycerophosphate (PGP). Sixth, phosphatidylglycerophosphatase and protein-tyrosine phosphatase dephosphorylates PGP to form phosphatidylglycerol (PG). Last, cardiolipin synthase catalyzes the synthesis of cardiolipin by transferring a phosphatidyl group from a second CDP-diacylglycerol to PG. It requires a divalent metal cation cofactor.